CoA synthesis in Burkholderia cenocepacia AU 1054
Subsystem of AGORA2 Burkholderia cenocepacia AU 1054, a genome-scale metabolic model of Burkholderia cenocepacia AU 1054, version 2.01. It holds 13 reactions and 16 genes.

1. ATP:Pantothenate 4-Phosphotransferase, EC 2.7.1.33
   ATP + pantetheine <=> ADP + H+ + Pantetheine 4-phosphate  (cytosol)
   Genes: 331271.8.2394_9.peg
   MetaNetX MNXR5843

2. Phosphopantetheine Adenylyltransferase (Ec 2.7.7.3)
   ATP + H+ + Pantetheine 4-phosphate => Dephospho-CoA + Diphosphate  (cytosol)
   Genes: 331271.8.2287_15.peg
   MetaNetX MNXR4514

3. Dephospho Coenzyme A Kinase, EC 2.7.1.24
   ATP + Dephospho-CoA => ADP + CoA + H+  (cytosol)
   Genes: 331271.8.92_12.peg
   Rhea 18248; KEGG R00130; MetaNetX MNXR97762

4. 2 dehydropantoate formaldehyde lyase 3 methyl 2 oxobutanoate forming
   2-Dehydropantoate <=> 3-methyl-2-oxobutanoate + formaldehyde  (cytosol)
   Genes: BCEN_RS01030
   MetaNetX MNXR7147

5. 3-methyl-2-oxobutanoate hydroxymethyltransferase, EC 2.1.2.11
   3-methyl-2-oxobutanoate + H2O + 5,10-Methylenetetrahydrofolate => 2-Dehydropantoate + 5,6,7,8-Tetrahydrofolate  (cytosol)
   Genes: 331271.8.281.peg
   MetaNetX MNXR3626

6. 2-dehydropantoate 2-reductase, EC 1.1.1.169
   2-Dehydropantoate + H+ + NADPH => NADP+ + (R)-Pantoate  (cytosol)
   Genes: 331271.8.2009.peg or 331271.8.2051.peg or 331271.8.3676.peg or 331271.8.5709.peg or 331271.8.5764.peg or 331271.8.6363.peg

7. pantothenate synthase, EC 6.3.2.1
   beta-alanine + ATP + (R)-Pantoate => AMP + H+ + (R)-Pantothenate + Diphosphate  (cytosol)
   Genes: 331271.8.1908.peg
   MetaNetX MNXR4088

8. Pantothenate Kinase, EC 2.7.1.33
   ATP + (R)-Pantothenate => D-4-Phosphopantothenate + ADP + H+  (cytosol)
   Genes: 331271.8.2394_9.peg
   Rhea 16376; KEGG R03018; MetaNetX MNXR103050

9. Phosphopantothenate-Cysteine Ligase, EC 6.3.2.-, 6.3.2.5
   D-4-Phosphopantothenate + ATP + L-cysteine => N-((R)-4-Phosphopantothenoyl)-L-cysteine + AMP + H+ + Diphosphate  (cytosol)
   Genes: BCEN_RS09470
   Rhea 25159; KEGG R04230; MetaNetX MNXR103120

10. Phosphopantothenoylcysteine Decarboxylase, EC 4.1.1.36
   N-((R)-4-Phosphopantothenoyl)-L-cysteine + H+ => CO2 + Pantetheine 4-phosphate  (cytosol)
   Genes: 331271.8.1983.peg
   Rhea 16796; KEGG R03269; MetaNetX MNXR103098

11. (R)-4-Phosphopantothenate:L-Cysteine Ligase Ec:6.3.2.5
   D-4-Phosphopantothenate + CTP + L-cysteine => N-((R)-4-Phosphopantothenoyl)-L-cysteine + CMP + H+ + Diphosphate  (cytosol)
   Genes: 331271.8.1983.peg
   MetaNetX MNXR4400

12. acyl-carrier protein synthase, EC 2.7.8.7
   apoprotein + CoA => acyl carrier protein + H+ + adenosine 3,5-bismonophosphate(4-)  (cytosol)
   Genes: BCEN_RS03260
   MetaNetX MNXR81542

13. [acyl-carrier-protein] phosphodiesterase, EC 3.1.4.14
   acyl carrier protein + H2O => apoprotein + H+ + Pantetheine 4-phosphate  (cytosol)
   Genes: BCEN_RS27975
   MetaNetX MNXR81549